Nitrotoluene degradation - Brucella ceti TE10759-12
KEGG pathway bcet00633
Organism: Brucella ceti TE10759-12 (Prokaryotes > Bacteria > Alphaproteobacteria > Brucella)
Derived from the reference map by orthology, which does not show that the pathway is active here.
Only part of this genome's gene assignments is listed here.
Class: Metabolism > Xenobiotics biodegradation and metabolism

[Reactions]
* Trinitrotoluene => 4-Hydroxylamino-2,6-dinitrotoluene. Trinitrotoluene + 2 NADPH + 2 H+ <=> 4-Hydroxylamino-2,6-dinitrotoluene + 2 NADP+ + H2O (R08014, EC 1.-.-.-). Catalysed by N-ethylmaleimide reductase: V910_200390.
* Trinitrotoluene => 4-Hydroxylamino-2,6-dinitrotoluene. Trinitrotoluene + 2 NADH + 2 H+ <=> 4-Hydroxylamino-2,6-dinitrotoluene + 2 NAD+ + H2O (R08017, EC 1.-.-.-). Catalysed by N-ethylmaleimide reductase: V910_200390.
* Trinitrotoluene => 2-Hydroxylamino-4,6-dinitrotoluene. Trinitrotoluene + 2 NADH + 2 H+ <=> 2-Hydroxylamino-4,6-dinitrotoluene + 2 NAD+ + H2O (R08042, EC 1.-.-.-). Catalysed by N-ethylmaleimide reductase: V910_200390.
